Tyrosine metabolism in Bdellovibrio bacteriovorus HD100
Subsystem of EMBL GEMs Bdellovibrio bacteriovorus HD100, a genome-scale metabolic model of Bdellovibrio bacteriovorus HD100. It holds 6 reactions and 4 genes.
The model file names no subsystems; reactions are grouped by the subsystem or pathway that their identifiers have in BiGG, VMH, KEGG or MetaCyc, so a group may be only a fragment of its pathway.

reaction | equation | compartment | EC | gene rule | PMID
4 Hydroxyphenylpyruvateoxygen oxidoreductase | 3-(4-Hydroxyphenyl)pyruvate + O2 → CO2 + Homogentisate | cytosol | 1.13.11.27 | hppD | -
Homogentisateoxygen 1 2 oxidoreductase  decyclizing | O2 + Homogentisate → H+ + 4 Maleylacetoacetate | cytosol | 1.13.11.5 | WP_011165544.1 | -
Maleylacetoacetate isomerase | 4 Maleylacetoacetate → 4 Fumarylacetoacetate | cytosol | 5.2.1.2 | maiA | -
Fumarylacetoacetase | H2O + 4 Fumarylacetoacetate → Acetoacetate + Fumarate + H+ | cytosol | 3.7.1.2 | - | -
4 carboxy 2 hydroxymuconate 6 semialdehyde dehydrogenase | H2O + Nicotinamide adenine dinucleotide + 2-Hydroxy-5-carboxymethylmuconate-Semialdehyde → 2 H+ + Nicotinamide adenine dinucleotide - reduced + 5-Carboxymethyl-2-hydroxymuconate | cytosol | 1.2.1.60 | - | -
2-hydroxyhepta-2,4-diene-1,7-dioate isomerase | 2-Hydroxyhepta-2-4-dienedioate ⇌ 2-Oxohept-3-ene-1,7-dioate | cytosol | - | BD_RS05690 | -

Genes: hppD, WP_011165544.1, BD_RS05690, maiA